One subsystem of GCA_000024945.1 (dienerlab/2026_strain_course), a genome-scale metabolic model of an organism or community that the file does not name: 12 reactions and 5 genes.

1. alpha-ketoglutarate decarboxylase, EC 4.1.1.71
   CO2 + Succinatesemialdehyde-thiamindiphosphateanion -> H+ + TPP + 2-Oxoglutarate  (cytosol)
   Genes: CP001820_1_375

2. 2-Oxoglutarate carboxy-lyase, EC 4.1.1.71
   H+ + 2-Oxoglutarate -> CO2 + 4-Oxobutanoate  (cytosol)
   Genes: CP001820_1_375

3. Succinate-semialdehyde:NADP+ oxidoreductase, EC 1.2.1.79
   H2O + NADP + 4-Oxobutanoate -> 2 H+ + NADPH + Succinate  (cytosol)
   Genes: CP001820_1_1384

4. fumarate reductase complex (i.e. FRD, involved in anaerobic respiration, repressed in aerobic respiration), EC 1.3.5.1
   Succinate + Ubiquinone-8 -> Fumarate + Ubiquinol-8  (cytosol)
   Genes: CP001820_1_1707

5. (S)-malate hydro-lyase (fumarate-forming), EC 4.2.1.2
   L-Malate <-> H2O + Fumarate  (cytosol)
   Genes: CP001820_1_1506 or CP001820_1_1659

6. fumarate reductase, EC 1.3.5.1
   Fumarate + Menaquinol 8 -> Succinate + Menaquinone 8  (cytosol)
   Genes: CP001820_1_1707

7. Succinic dehydrogenase, EC 1.3.5.1
   Succinate + Ubiquinone-6 -> Fumarate + Ubiquinol-6  (cytosol)
   Genes: CP001820_1_1707

8. fumarate reductase, EC 1.3.5.1
   Fumarate + 2-Demethylmenaquinol 8 -> Succinate + 2-Demethylmenaquinone 8  (cytosol)
   Genes: CP001820_1_1707

9. succinate dehydrogenase (menaquinol 7:0 proton), EC 1.3.5.1
   Fumarate [cytosol] + mql7 [extracellular space] <-> Succinate [cytosol] + Menaquinone 7 [extracellular space]
   Genes: CP001820_1_1707

10. fumarate reductase, EC 1.3.5.1
   Fumarate + Menaquinol6 -> Succinate + Menaquinone6  (cytosol)
   Genes: CP001820_1_1707

11. succinate dehydrogenase (methylmenaquinol 7: 0proton), EC 1.3.5.1
   Fumarate [cytosol] + methymenaquinol 7 [extracellular space] -> Succinate [cytosol] + methylmenaquinone 7 [extracellular space]
   Genes: CP001820_1_1707

12. menaquinone biosynthesis protein-related, EC 2.2.1.9
   H+ + 2-Oxoglutarate + Isochorismate -> CO2 + Pyruvate + SHCHC  (cytosol)
   Genes: CP001820_1_375

Subsystem: TCA cycle IV (2-oxoglutarate decarboxylase)